Alanine, aspartate and glutamate metabolism in Propionibacterium acnes 266
Subsystem of Path2Models BMID000000142828, a genome-scale metabolic model of Propionibacterium acnes 266. It holds 27 reactions and 23 genes.
The model assigns no subsystems; reactions are grouped by the KEGG pathway of their KEGG reaction, so a group may be only a fragment of its pathway. Arrows are two-way because the pipeline did not curate directions.

- H2O + L-glutamine zwitterion + 5-phosphoribosyl diphosphate <=> diphosphate(3-) + 5-phosphonato-D-ribosylaminium(1-) + L-glutamate in the intracellular. 5-phosphoribosylamine:diphosphate phospho-alpha-D-ribosyltransferase (glutamate-amidating) (EC 2.4.2.14), encoded by PAZ_c20580.
- H2O + 2 ATP + L-glutamine zwitterion + bicarbonate <=> 2 H(+) + carbamoyl phosphate(2-) + 2 ADP + L-glutamate + phosphate in the intracellular. hydrogen-carbonate:L-glutamine amido-ligase (ADP-forming, carbamate-phosphorylating) (EC 6.3.5.5), encoded by PAZ_c10410 or PAZ_c10420.
- H(+) + N-carbamoyl-L-aspartate(2-) + phosphate <=> carbamoyl phosphate(2-) + L-aspartate(1-) in the intracellular. carbamoyl-phosphate:L-aspartate carbamoyltransferase (EC 2.1.3.2), encoded by PAZ_c10390.
- H(+) + IMP(2-) + L-aspartate(1-) + GTP <=> 2 H(+) + GDP(2-) + N(6)-(1,2-dicarboxylatoethyl)-AMP(4-) + phosphate in the intracellular. IMP:L-aspartate ligase (GDP-forming) (EC 6.3.4.4), encoded by PAZ_c20830.
- AMP + fumarate(2-) <=> N(6)-(1,2-dicarboxylatoethyl)-AMP(4-) in the intracellular. N6-(1,2-dicarboxyethyl)AMP AMP-lyase (fumarate-forming) (EC 4.3.2.2), encoded by PAZ_c20810.
- NH4(+) + L-aspartate(1-) <=> L-asparagine zwitterion + H2O in the intracellular. L-Asparagine amidohydrolase (EC 3.5.1.1, 3.5.1.38, 3.5.5.4), encoded by PAZ_c03840.
- H(+) + diphosphate(3-) + AMP + L-asparagine zwitterion <=> NH4(+) + ATP + L-aspartate(1-) in the intracellular. L-aspartate:ammonia ligase (AMP-forming) (EC 6.3.1.1, 6.3.5.4), encoded by PAZ_c03840.
- H(+) + diphosphate(3-) + AMP + (N(omega)-L-arginino)succinate(1-) <=> L-citrulline zwitterion + ATP + L-aspartate(1-) in the intracellular. L-Citrulline:L-aspartate ligase (AMP-forming) (EC 6.3.4.5), encoded by PAZ_c22870.
- NH4(+) + fumarate(2-) <=> L-aspartate(1-) in the intracellular. L-Aspartate ammonia-lyase (EC 3.5.1.38, 4.3.1.1), encoded by PAZ_c01010.
- H2O + ATP + L-glutamine zwitterion + L-aspartate(1-) <=> H(+) + diphosphate(3-) + AMP + L-asparagine zwitterion + L-glutamate in the intracellular. L-aspartate:L-glutamine amido-ligase (AMP-forming) (EC 6.3.5.4), encoded by PAZ_c03840 or PAZ_c11830 or PAZ_c11840.
- H(+) + 2-oxoglutarate + L-glutamine zwitterion + NADPH <=> NADP(+) + 2 L-glutamate in the intracellular. L-Glutamate:NADP+ oxidoreductase (transaminating) (EC 1.4.1.13), encoded by PAZ_c11830 or PAZ_c11840 or PAZ_c13890 or PAZ_c16010.
- H(+) + NADH(2-) + 2-oxoglutarate + L-glutamine zwitterion <=> NAD(+) + 2 L-glutamate in the intracellular. L-glutamate:NAD+ oxidoreductase (transaminating) (EC 1.4.1.14), encoded by PAZ_c11830 or PAZ_c11840 or PAZ_c13890 or PAZ_c16010.
- H2O + NAD(+) + L-glutamate <=> H(+) + NADH(2-) + NH4(+) + 2-oxoglutarate in the intracellular. L-glutamate:NAD+ oxidoreductase (deaminating) (EC 1.4.1.2, 1.4.1.3, 1.4.1.4), encoded by PAZ_c13890 or PAZ_c16010 or PAZ_c11830 or PAZ_c11840.
- H2O + NADP(+) + L-glutamate <=> H(+) + NH4(+) + 2-oxoglutarate + NADPH in the intracellular. L-Glutamate:NADP+ oxidoreductase (deaminating) (EC 1.4.1.13, 1.4.1.2, 1.4.1.3, 1.4.1.4), encoded by PAZ_c16010 or PAZ_c11830 or PAZ_c11840 or PAZ_c13890.
- pyruvate + L-glutamate <=> 2-oxoglutarate + L-alanine zwitterion in the intracellular. L-Alanine:2-oxoglutarate aminotransferase (EC 2.6.1.2), encoded by PAZ_c23710.
- H2O + L-alanine zwitterion + NAD(+) <=> H(+) + NADH(2-) + NH4(+) + pyruvate in the intracellular. L-Alanine:NAD+ oxidoreductase (deaminating) (EC 1.4.1.1), encoded by PAZ_c23710.
- 2 H(+) + NADH(2-) + succinate(2-) <=> 4-oxobutanoate + H2O + NAD(+) in the intracellular. Succinate-semialdehyde:NAD+ oxidoreductase (EC 1.2.1.16, 1.2.1.24), encoded by PAZ_c00820.
- 2 H2O + (S)-1-pyrroline-5-carboxylate + NAD(+) <=> H(+) + NADH(2-) + L-glutamate in the intracellular. (S)-1-pyrroline-5-carboxylate:NAD+ oxidoreductase (EC 1.5.1.-, 1.5.1.12), encoded by PAZ_c06580.
- H(+) + L-glutamine zwitterion + ADP + phosphate <=> NH4(+) + ATP + L-glutamate in the intracellular. L-Glutamate:ammonia ligase (ADP-forming) (EC 6.3.1.2), encoded by PAZ_c07060 or PAZ_c07140.
- 2 H2O + (S)-1-pyrroline-5-carboxylate + NADP(+) <=> H(+) + NADPH + L-glutamate in the intracellular. (S)-1-pyrroline-5-carboxylate:NADP+ oxidoreductase (EC 1.5.1.12), encoded by PAZ_c06580.
- L-glutamine zwitterion + beta-D-fructofuranose 6-phosphate(2-) <=> 2-ammonio-2-deoxy-D-glucopyranose 6-phosphate(1-) + L-glutamate in the intracellular. L-glutamine:D-fructose-6-phosphate isomerase (deaminating) (EC 2.6.1.16), encoded by PAZ_c18710 or PAZ_c04970 or PAZ_c22540.
- H2O + L-glutamine zwitterion <=> NH4(+) + L-glutamate in the intracellular. L-Glutamine amidohydrolase (EC 1.4.1.13, 1.4.7.1, 3.5.1.2, 3.5.1.38, 4.3.3.6, 6.3.5.4, 6.3.5.5), encoded by PAZ_c07060 or PAZ_c07140.
- 3 H(+) + carbamoyl phosphate(2-) + 2 ADP + phosphate <=> CO(2) + NH4(+) + H2O + 2 ATP in the intracellular. Carbon-dioxide:ammonia ligase (ADP-forming,carbamate-phosphorylating) (EC 6.3.4.16), encoded by PAZ_c06200.
- 2 H(+) + succinate(2-) + NADPH <=> 4-oxobutanoate + H2O + NADP(+) in the intracellular. Succinate-semialdehyde:NADP+ oxidoreductase (EC 1.2.1.16, 1.2.1.79), encoded by PAZ_c00820.
- pyruvate + glycine <=> L-alanine zwitterion + glyoxylate in the intracellular. L-Alanine:glyoxylate aminotransferase (EC 2.6.1.44), encoded by PAZ_c23710.
- pyruvate + L-aspartate(1-) <=> L-alanine zwitterion + oxaloacetate in the intracellular. L-alanine:oxaloacetate aminotransferase (EC 2.6.1.12), encoded by PAZ_c23710.
- L-argininium(1+) + fumarate(2-) <=> (N(omega)-L-arginino)succinate(1-) in the intracellular. 2-(Nomega-L-arginino)succinate arginine-lyase (fumarate-forming) (EC 4.3.2.1), encoded by PAZ_c14140.

Genes: PAZ_c20580, PAZ_c20810, PAZ_c20830, PAZ_c10410, PAZ_c10420, PAZ_c10390, PAZ_c03840, PAZ_c22870, PAZ_c01010, PAZ_c14140, PAZ_c23710, PAZ_c00820, PAZ_c11830, PAZ_c11840, PAZ_c13890, PAZ_c16010, PAZ_c07060, PAZ_c07140, PAZ_c06580, PAZ_c18710, PAZ_c04970, PAZ_c22540, PAZ_c06200